EMBL GEMs Elusimicrobium minutum Pei191: Transport, Outer Membrane
Organism: Elusimicrobium minutum Pei191
13 reactions and 2 genes.
The model file names no subsystems; reactions are grouped by the subsystem or pathway that their identifiers have in BiGG, VMH, KEGG or MetaCyc, so a group may be only a fragment of its pathway.

- 3-Methylbutanoic acid [extracellular space] <=> 3-Methylbutanoic acid [periplasm]. 3-methylbutanoic acid transport via diffusion (extracellular to periplasm), encoded by WP_012414492.1 or WP_012414933.1.
- 4-Hydroxybenzaldehyde [extracellular space] <=> 4-Hydroxybenzaldehyde [periplasm]. 4-hydroxybenzaldehyde transport via diffusion (extracellular to periplasm), encoded by WP_012414492.1 or WP_012414933.1.
- 4-Hydroxybenzoate [extracellular space] <=> 4-Hydroxybenzoate [periplasm]. 4-Hydroxybenzoate transport (extracellular), encoded by WP_012414492.1 or WP_012414933.1.
- Arsenate [extracellular space] <=> Arsenate [periplasm]. Arsenate transporter (extracellular to periplasm), encoded by WP_012414492.1 or WP_012414933.1.
- Butanol [extracellular space] <=> Butanol [periplasm]. Butanol transport via diffusion (extracellular to periplasm), encoded by WP_012414492.1 or WP_012414933.1.
- Deoxyadenosine [extracellular space] <=> Deoxyadenosine [periplasm]. Deoxyadenosine transport via diffusion (extracellular to periplasm), no gene assigned.
- Deoxycytidine [extracellular space] <=> Deoxycytidine [periplasm]. Deoxycytidine transport via diffusion (extracellular to periplasm), no gene assigned.
- Deoxyuridine [extracellular space] <=> Deoxyuridine [periplasm]. Deoxyuridine transport via diffusion (extracellular to periplasm), no gene assigned.
- Guanine [extracellular space] <=> Guanine [periplasm]. Guanine transport via diffusion (extracellular to periplasm), encoded by WP_012414492.1 or WP_012414933.1.
- 4-Hydroxyphenylacetate [extracellular space] <=> 4-Hydroxyphenylacetate [periplasm]. 4-hydroxyphenylacetate transport via diffusion (extracellular to periplasm), no gene assigned.
- KDO(2)-lipid IV(A) [periplasm] => KDO(2)-lipid IV(A) [extracellular space]. KDO(2)-lipid IV A transport via vector (periplasm to extracellular), no gene assigned.
- Toluene [extracellular space] <=> Toluene [periplasm]. Toluene  outer membrane porin transport, encoded by WP_012414492.1 or WP_012414933.1.
- Tetradecanoate (n-C14:0) [extracellular space] => Tetradecanoate (n-C14:0) [periplasm]. Tetradecanoate transport via facilitated irreversible diffusion (extracellular to periplasm), no gene assigned.